Chorismate Biosynthesis (PW684905)

Organism: Parabacteroides sp. D13
Category: Metabolic
Propagated by homology from PW000816

Description:
Chorismate is an intermediate in tyrosine, phenylalanine and tryptophan synthesis and a precursor for folic acid, ubiquinone, enterochelin and menaquinone. Three enzymes catalyze the first step in chorismate biosynthesis. Synthesis may be reduced by feedback inhibition of tyrosine, phenylalanine and tryptophan to the enzymes. The biosynthesis of chorismate starts with D-Erythrose-4-phosphate getting transformed into 3-deoxy-D-arabino-heptulosonate-7-phosphate through a phospho-2-dehydro-3-deoxyheptonate aldolase. This is followed by a 3-dehydroquinate synthase converting the 3-deoxy-D-arabino-heptulosonate-7-phosphate into a 3-dehydroquinate which in turn is conveted to 3-dehydroshikimate through a 3-dehydroquinate dehydratase. At this point 3-dehydroshikimate can be turned into Shikimic acid through 2 different reactions involving Quinate/shikimate dehydrogenase and shikimate dehydrogenase 2. Shikimic acid is phosphorylated by Shikimate kinase 2 into shikimate 3-phosphate. Shikimate 3- phophate and a phosphoenolpyruvic acid are then joined through a 3-phosphoshikimate 1-carboxyvinyltransferase to produce a 5-enoylpyruvyl-shikimate 3-phosphate while releasing a phosphate. This in turn produces our final product Chorismate through a chorismate synthase.